One subsystem of Model Exported from COBRA Toolbox (hongzhonglu/yeast_GEM_multi_omics_analysis), a genome-scale metabolic model of Saccharomyces cerevisiae S288C: 7 reactions and 8 genes.

1. chitin synthase
   UDP-N-acetyl-alpha-D-glucosamine => chitin + H+ + UDP  (cytoplasm)
   Genes: CHS3 [YBR023C] or CHS2 [YBR038W] or CHS1 [YNL192W]

2. phosphoglucosamine mutase
   alpha-D-glucosamine 1-phosphate <=> alpha-D-glucosamine 6-phosphate  (cytoplasm)
   Genes: PCM1 [YEL058W]

3. glucosamine-6-phosphate deaminase
   alpha-D-glucosamine 6-phosphate + H2O => ammonium + D-fructose 6-phosphate  (cytoplasm)

4. N-acetylglucosamine-6-phosphate synthase
   acetyl-CoA + alpha-D-glucosamine 6-phosphate => CoA + H+ + N-acetyl-D-glucosamine 6-phosphate  (cytoplasm)
   Genes: GNA1 [YFL017C]
   Note: alternative MetaNetX ID MNXR124394 (PR #220) | rxnDirection curated (PR #227)

5. phosphoacetylglucosamine mutase
   N-acetyl-D-glucosamine 6-phosphate <=> N-acetyl-alpha-D-glucosamine 1-phosphate  (cytoplasm)
   Genes: PCM1 [YEL058W]

6. NADH:ferricytochrome-b5 oxidoreductase
   NADH + 2 Ferricytochrome b5 <=> H+ + NAD + 2 Ferrocytochrome b5  (cytoplasm)
   Genes: CBR1 [YIL043C] or PGA3 [YML125C]
   Note: added after new annotation (PR #142)

7. NADH-cytochrome b5 reductase 1 (EC 1.6.2.2) (Microsomal cytochrome b reductase) (P35)
   NADH + 2 Ferricytochrome b5 <=> H+ + NAD + 2 Ferrocytochrome b5  (cytoplasm)
   Genes: CBR1 [YIL043C] or MCR1 [YKL150W] or PGA3 [YML125C]
   Note: added after new annotation (PR #142)

Subsystem: Amino sugar and nucleotide sugar metabolism